One subsystem of Path2Models BMID000000142473, a genome-scale metabolic model of Amycolatopsis mediterranei S699: 5 reactions and 8 genes.
The model assigns no subsystems; reactions are grouped by the KEGG pathway of their KEGG reaction, so a group may be only a fragment of its pathway. Arrows are two-way because the pipeline did not curate directions.

- H(+) + 4-maleylacetoacetate ⇌ homogentisate + dioxygen in the intracellular. Homogentisate:oxygen 1,2-oxidoreductase (decyclizing) (EC 1.13.11.5), encoded by AMES_0154.
- H2O + 4-fumarylacetoacetate(2-) ⇌ H(+) + acetoacetate + fumarate(2-) in the intracellular. 4-fumarylacetoacetate fumarylhydrolase (EC 3.7.1.2), encoded by AMES_2942.
- H(+) + H2O + 2-phenylacetamide ⇌ H(+) + NH4(+) + phenylacetate in the intracellular. 2-phenylacetamide amidohydrolase (EC 3.5.1.4), encoded by AMES_0410 or AMES_1214 or AMES_5753 or AMES_7262.
- H2O + acrylamide ⇌ acrylate + NH4(+) in the intracellular. R05551 (EC 3.5.1.4, 3.5.1.49), encoded by AMES_0410 or AMES_1214 or AMES_5753 or AMES_7262.
- acetate + acryloyl-CoA(4-) ⇌ acrylate + acetyl-CoA(4-) in the intracellular. R05509 (EC 2.8.3.12), encoded by AMES_1843 or AMES_1844.

Subsystem: Styrene degradation